A KEGG organism pathway
Organism: Halomonas sp. XH26 (Prokaryotes > Bacteria > other Gammaproteobacteria > Halomonas)
Derived from the reference map by orthology, which does not show that the pathway is active here.
Only part of this genome's gene assignments is listed here.

[Reaction sequence 1]
1. 3-Phospho-D-glycerate => 3-Phosphonooxypyruvate. 3-Phospho-D-glycerate + NAD+ <=> 3-Phosphonooxypyruvate + NADH + H+ (R01513, EC 1.1.1.95). Catalysed by D-3-phosphoglycerate dehydrogenase / 2-oxoglutarate reductase: serA (J4377_17725).
2. 3-Phosphonooxypyruvate => O-Phospho-L-serine. O-Phospho-L-serine + 2-Oxoglutarate <=> 3-Phosphonooxypyruvate + L-Glutamate (R04173, EC 2.6.1.52). Catalysed by phosphoserine aminotransferase: serC (J4377_09475).
3. O-Phospho-L-serine => L-Serine. O-Phospho-L-serine + H2O <=> L-Serine + Orthophosphate (R00582, EC 3.1.3.3). Catalysed by phosphoserine phosphatase: serB (J4377_11245).

[Further reactions]
* 2-Phospho-D-glycerate <=> Phosphoenolpyruvate. 2-Phospho-D-glycerate <=> Phosphoenolpyruvate + H2O (R00658, EC 4.2.1.11). Catalysed by enolase 1/2/3: eno (J4377_03655).
* Phosphoenolpyruvate => Oxaloacetate. Orthophosphate + Oxaloacetate <=> H2O + Phosphoenolpyruvate + CO2 (R00345, EC 4.1.1.31). Catalysed by phosphoenolpyruvate carboxylase: ppc (J4377_10350).
* Acetate <=> Acetyl phosphate. ATP + Acetate <=> ADP + Acetyl phosphate (R00315, EC 2.7.2.1). Catalysed by acetate kinase: J4377_04610.
* Acetyl phosphate <=> Acetyl-CoA. Acetyl-CoA + Orthophosphate <=> CoA + Acetyl phosphate (R00230, EC 2.3.1.8). Catalysed by phosphate acetyltransferase: pta (J4377_04605).
* Pyruvate => Phosphoenolpyruvate. ATP + Pyruvate + H2O <=> AMP + Phosphoenolpyruvate + Orthophosphate (R00199, EC 2.7.9.2). Catalysed by pyruvate, water dikinase: ppsA (J4377_08060).
* Methylamine => Formaldehyde. Methylamine + H2O + 2 Amicyanin <=> Formaldehyde + Ammonia + 2 Reduced amicyanin + 2 H+ (R00606, EC 1.4.9.1). Catalysed by quinohemoprotein amine dehydrogenase: peaA (J4377_16945).
* Formaldehyde => Formate. Formaldehyde + NAD+ + H2O <=> Formate + NADH + H+ (R00604, EC 1.2.1.46). Catalysed by glutathione-independent formaldehyde dehydrogenase: fdhA (J4377_02110).
* S-Formylglutathione => Formate. S-Formylglutathione + H2O <=> Formate + Glutathione (R00527, EC 3.1.2.12). Catalysed by S-formylglutathione hydrolase: fghA (J4377_13865).

The pathway described above: Methane metabolism - Halomonas sp. XH26
KEGG pathway haxh00680
Class: Metabolism > Energy metabolism

[Modules complete in this genome]
* Serine biosynthesis, glycerate-3P => serine (M00020)
